One subsystem of AGORA 1.03 Citrobacter koseri ATCC BAA-895, a genome-scale metabolic model of Citrobacter koseri ATCC BAA-895: 10 reactions and 11 genes.

1. 5aizc decarboxylase
   5-amino-1-(5-phospho-D-ribosyl)imidazole-4-carboxylate + H+ -> 5-amino-1-(5-phospho-D-ribosyl)imidazole + CO2  (cytosol)
   Genes: 6666666.58943.peg.2262 or 6666666.58943.peg.2261

2. Adenosine Deaminase, EC 3.5.4.4
   Adenosine + H2O + H+ -> Inosine + Ammonium  (cytosol)
   Genes: 6666666.58943.peg.1411

3. Purine-Nucleoside Phosphorylase (Inosine), EC 2.4.2.1, 2.4.2.15
   Inosine + phosphate <-> Hypoxanthine + alpha-D-Ribose 1-phosphate  (cytosol)
   Genes: 6666666.58943.peg.337 or 6666666.58943.peg.2947

4. Purine-Nucleoside Phosphorylase (Deoxyinosine), EC 2.4.2.1, 2.4.2.4
   Deoxyinosine + phosphate <-> 2-Deoxy-D-ribose 1-phosphate + Hypoxanthine  (cytosol)
   Genes: 6666666.58943.peg.337 or 6666666.58943.peg.2947

5. Purine-Nucleoside Phosphorylase (Deoxyadenosine), EC 2.4.2.1
   2-deoxyadenosine + phosphate <-> 2-Deoxy-D-ribose 1-phosphate + Adenine  (cytosol)
   Genes: 6666666.58943.peg.337 or 6666666.58943.peg.2947

6. Purine-Nucleoside Phosphorylase (Deoxyguanosine), EC 2.4.2.1, 2.4.2.4
   Deoxyguanosine + phosphate <-> 2-Deoxy-D-ribose 1-phosphate + Guanine  (cytosol)
   Genes: 6666666.58943.peg.337 or 6666666.58943.peg.2947

7. Purine-Nucleoside Phosphorylase (Guanosine), EC 2.4.2.1, 2.4.2.15
   Guanosine + phosphate <-> Guanine + alpha-D-Ribose 1-phosphate  (cytosol)
   Genes: 6666666.58943.peg.337 or 6666666.58943.peg.2947

8. adenosine hydrolase, EC 3.2.2.1, 3.2.2.7, 3.2.2.8
   Adenosine + H2O -> Adenine + D-ribose  (cytosol)
   Genes: 6666666.58943.peg.2150 or 6666666.58943.peg.2899 or 6666666.58943.peg.2287

9. 5-Nucleotidase (IMP), EC 3.1.3.5, 3.1.3.99
   H2O + IMP -> Inosine + phosphate  (cytosol)
   Genes: 6666666.58943.peg.2293

10. xanthine phosphoribosyltransferase, EC 2.4.2.22, 2.4.2.8
   5-Phospho-alpha-D-ribose 1-diphosphate + Xanthine -> Diphosphate + Xanthosine 5-phosphate  (cytosol)
   Genes: 6666666.58943.peg.2801 or 6666666.58943.peg.2556

Subsystem: Purine catabolism